Pyrimidine metabolism in an organism or community that the file does not name
Subsystem of iCBI665 (EarthToMooney/scRBA), a genome-scale metabolic model of an organism or community that the file does not name. It holds 18 reactions and 5 genes.
The model file names no subsystems; reactions are grouped by the subsystem or pathway that their identifiers have in BiGG, VMH, KEGG or MetaCyc, so a group may be only a fragment of its pathway.

1. ITP:cytidine 5'-phosphotransferase, EC 2.7.1.48
   Cytidine + ITP → H plus + CMP + IDP  (cytosol_0)
   Genes: CLO1313_RS09560_CDS_1
   KEGG R00962; MetaNetX MNXR59209

2. DCTP deaminase, EC 3.5.4.13
   H2O + H plus + CTP → NH3 + UTP  (cytosol_0)
   Genes: CLO1313_RS11380_CDS_1
   Rhea 30335, 30336, 30337, 30338; KEGG R00568; MetaNetX MNXR1476

3. UTP:cytidine 5'-phosphotransferase, EC 2.7.1.48
   UTP + Cytidine → H plus + UDP + CMP  (cytosol_0)
   Genes: CLO1313_RS09560_CDS_1
   KEGG R00516; MetaNetX MNXR59163

4. DCMP deaminase, EC 3.5.4.12
   H2O + H plus + dCMP ⇌ NH3 + dUMP  (cytosol_0)
   Genes: CLO1313_RS00960_CDS_1
   Rhea 22924, 22925, 22926, 22927; KEGG R01663; MetaNetX MNXR1461

5. Dihydroorotase, EC 3.5.2.3
   H2O + S Dihydroorotate ⇌ H plus + N Carbamoyl L aspartate  (cytosol_0)
   Genes: CLO1313_RS06425_CDS_1
   Rhea 24296, 24297, 24298, 24299; KEGG R01993; MetaNetX MNXR1576

6. UTP:uridine 5'-phosphotransferase, EC 2.7.1.48
   UTP + Uridine → H plus + UDP + UMP  (cytosol_0)
   Genes: CLO1313_RS09560_CDS_1
   KEGG R00967; MetaNetX MNXR59210

7. Uridine kinase (ITP:Uridine), EC 2.7.1.48
   ITP + Uridine → H plus + UMP + IDP  (cytosol_0)
   Genes: CLO1313_RS09560_CDS_1
   KEGG R00970; MetaNetX MNXR56044

8. DATP:cytidine 5'-phosphotransferase, EC 2.7.1.48
   Cytidine + dATP → H plus + CMP + dADP  (cytosol_0)
   Genes: CLO1313_RS09560_CDS_1
   KEGG R01548; MetaNetX MNXR59265

9. DATP:uridine 5'-phosphotransferase, EC 2.7.1.48
   Uridine + dATP → H plus + UMP + dADP  (cytosol_0)
   Genes: CLO1313_RS09560_CDS_1
   KEGG R01549; MetaNetX MNXR59266

10. DGTP:uridine 5'-phosphotransferase, EC 2.7.1.48
   Uridine + dGTP → H plus + UMP + dGDP  (cytosol_0)
   Genes: CLO1313_RS09560_CDS_1
   KEGG R01880; MetaNetX MNXR59295

11. DGTP:cytidine 5'-phosphotransferase, EC 2.7.1.48
   Cytidine + dGTP → H plus + CMP + dGDP  (cytosol_0)
   Genes: CLO1313_RS09560_CDS_1
   KEGG R02091; MetaNetX MNXR59318

12. DTTP:cytidine 5'-phosphotransferase, EC 2.7.1.48
   Cytidine + TTP → H plus + CMP + dTDP  (cytosol_0)
   Genes: CLO1313_RS09560_CDS_1
   KEGG R02096; MetaNetX MNXR59319

13. DTTP:uridine 5'-phosphotransferase, EC 2.7.1.48
   Uridine + TTP → H plus + UMP + dTDP  (cytosol_0)
   Genes: CLO1313_RS09560_CDS_1
   KEGG R02097; MetaNetX MNXR59320

14. Pyrimidine-nucleoside phosphorylase (cytosine), EC 2.4.2.2
   Phosphate + Cytidine ⇌ Ribose 1 phosphate + Cytosine  (cytosol_0)
   Genes: CLO1313_RS07795_CDS_1
   KEGG R02296; MetaNetX MNXR4547

15. DCTP:uridine 5'-phosphotransferase, EC 2.7.1.48
   Uridine + dCTP → H plus + UMP + dCDP  (cytosol_0)
   Genes: CLO1313_RS09560_CDS_1
   KEGG R02327; MetaNetX MNXR59354

16. DUTP:uridine 5'-phosphotransferase, EC 2.7.1.48
   Uridine + dUTP → H plus + UMP + dUDP  (cytosol_0)
   Genes: CLO1313_RS09560_CDS_1
   KEGG R02332; MetaNetX MNXR59355

17. DCTP:cytidine 5'-phosphotransferase, EC 2.7.1.48
   Cytidine + dCTP → H plus + CMP + dCDP  (cytosol_0)
   Genes: CLO1313_RS09560_CDS_1
   KEGG R02371; MetaNetX MNXR59359

18. DUTP:cytidine 5'-phosphotransferase, EC 2.7.1.48
   Cytidine + dUTP → H plus + CMP + dUDP  (cytosol_0)
   Genes: CLO1313_RS09560_CDS_1
   KEGG R02372; MetaNetX MNXR59360

Genes: CLO1313_RS09560_CDS_1, CLO1313_RS11380_CDS_1, CLO1313_RS00960_CDS_1, CLO1313_RS06425_CDS_1, CLO1313_RS07795_CDS_1